Phosphatidylethanolamine Biosynthesis PE(20:0/16:1(9Z)) (PW168566)

Organism: Rattus norvegicus
Category: Metabolic
Propagated by homology from PW016279

Reactions among these elements
1. Ethanolamine + Adenosine triphosphate => O-Phosphoethanolamine + Adenosine diphosphate + Hydrogen Ion; catalysed by Choline/ethanolamine kinase (Chka)
2. CDP-ethanolamine + DG(20:0/16:1(9Z)/0:0) => Cytidine monophosphate + PE(20:0/16:1(9Z)); catalysed by Choline/ethanolaminephosphotransferase
3. PC(20:0/16:1(9Z)) + L-Serine => Choline + PS(20:0/16:1(9Z)); catalysed by Phosphatidylserine synthase
4. PS(20:0/16:1(9Z)) => PE(20:0/16:1(9Z)) + Carbon dioxide; catalysed by Phosphatidylserine decarboxylase

Proteins
Choline/ethanolamine kinase; Choline-phosphate cytidylyltransferase B; PhosphatidylSerine SYnthase; Choline/EthanolaminePhosphoTransferase

Genes in the diagram
Etnk2, Pcyt1b, Ptdss1, Pisd, Selenoi

Metabolites
Adenosine diphosphate; Adenosine triphosphate; Carbon dioxide; CDP-ethanolamine; Choline; Cytidine monophosphate; Cytidine triphosphate; DG(20:0/16:1(9Z)/0:0); Ethanolamine; Hydrogen Ion; L-Serine; O-Phosphoethanolamine; PC(20:0/16:1(9Z)); PE(20:0/16:1(9Z)); Phosphatidylcholine; PS(20:0/16:1(9Z)); Pyrophosphate

Description
Phosphatidylethanolamines (PE) are a class of phospholipids that incorporate a phosphoric acid headgroup into a diacylglycerol backbone. They are the second most abundant phospholipid in eukaryotic cell membranes, and contrary to phosphatidylcholine, it is concentrated with phosphatidylserine in the cell membrane's inner leaflet. In Homo sapiens, there exist two phosphatidylethanolamine biosynthesis pathways. In the visualization, all enzymes that are dark green in colour are membrane-localized. The first pathway synthesizes phosphatidylethanolamine from ethanolamine via the Kennedy pathway. First, the cytosol-localized enzyme choline/ethanolamine kinase catalyzes the conversion of choline into phosphocholine. Second, choline-phosphate cytidylyltransferase, localized to the endoplasmic reticulum membrane, catalyzes the conversion of phosphocholine to CDP-choline. Last, choline/ethanolaminephosphotransferase catalyzes phosphatidylcholine biosynthesis from CDP-choline. It requires either magnesium or manganese ions as cofactors. Phosphatidylethanolamine is also synthesized from phosphatidylserine at the mitochondrial inner membrane by phosphatidylserine decarboxylase. Phosphatidylserine, itself, is synthesized using a base-exchange reaction with phosphatidylcholine. This reaction is catalyzed by phosphatidylserine synthase which is located in the endoplasmic reticulum membrane.